# 2-Oxocarboxylic acid metabolism - Micrococcus yunnanensis
KEGG pathway myu01210
Organism: Micrococcus yunnanensis (Prokaryotes > Bacteria > Actinomycetota > Micrococcus)
Projected from a reference pathway through KEGG orthologs, so not all of it need apply to this organism.
Only part of this genome's gene assignments is listed here.
Class: Pathway map

2-Oxocarboxylic acids, also called 2-oxo acids and alpha-keto acids, are the most elementary set of metabolites that includes pyruvate (2-oxopropanoate), 2-oxobutanoate, oxaloacetate (2-oxosuccinate) and 2-oxoglutarate. This diagram illustrates the architecture of chain extension and modification reaction modules for 2-oxocarboxylic acids. The chain extension module RM001 is a tricarboxylic pathway where acetyl-CoA derived carbon is used to extend the chain length by one. The chain modification modules RM002 (including RM032) and RM033, together with a reductive amination step (RC00006 or RC00036), generate basic and branched-chain amino acids, respectively. The modification module RM030 is used in the biosynthesis of glucosinolates, a class of plant secondary metabolites, for conversion to oxime followed by addition of thio-glucose moiety. Furthermore, the chain extension from 2-oxoadipate to 2-oxosuberate is followed by coenzyme B biosynthesis in methonogenic archaea.

## Valine/isoleucine biosynthesis, pyruvate => valine / 2-oxobutanoate => isoleucine (module M00019, complete in this genome)
1. Pyruvate => (S)-2-Acetolactate. (S)-2-Acetolactate + CO2 <=> 2 Pyruvate (R00226, EC 2.2.1.6). Catalysed by acetolactate synthase I/II/III large subunit: M8233_01960, M8233_04000, M8233_10305; acetolactate synthase I/III small subunit: ilvN (M8233_04005).
2. (S)-2-Acetolactate <=> 3-Hydroxy-3-methyl-2-oxobutanoic acid (R05071, EC 1.1.1.86). Catalysed by ketol-acid reductoisomerase: ilvC (M8233_04010).
3. 3-Hydroxy-3-methyl-2-oxobutanoic acid => (R)-2,3-Dihydroxy-3-methylbutanoate. (R)-2,3-Dihydroxy-3-methylbutanoate + NADP+ <=> 3-Hydroxy-3-methyl-2-oxobutanoic acid + NADPH + H+ (R04440, EC 1.1.1.86). Catalysed by ketol-acid reductoisomerase: ilvC.
* Alternative to steps 2-3: (S)-2-Acetolactate => (R)-2,3-Dihydroxy-3-methylbutanoate. (R)-2,3-Dihydroxy-3-methylbutanoate + NADP+ <=> (S)-2-Acetolactate + NADPH + H+ (R04439, EC 1.1.1.86). Catalysed by ketol-acid reductoisomerase: ilvC.
4. (R)-2,3-Dihydroxy-3-methylbutanoate => 3-Methyl-2-oxobutanoic acid. (R)-2,3-Dihydroxy-3-methylbutanoate <=> 3-Methyl-2-oxobutanoic acid + H2O (R04441, EC 4.2.1.9). Catalysed by dihydroxy-acid dehydratase: ilvD (M8233_03980).
5. 3-Methyl-2-oxobutanoic acid <=> L-Valine. L-Valine + 2-Oxoglutarate <=> 3-Methyl-2-oxobutanoic acid + L-Glutamate (R01214, EC 2.6.1.42). Catalysed by branched-chain amino acid aminotransferase: M8233_04035.
6. New starting compound: 2-Oxobutanoate => (S)-2-Aceto-2-hydroxybutanoate. Pyruvate + 2-Oxobutanoate <=> (S)-2-Aceto-2-hydroxybutanoate + CO2 (R08648, EC 2.2.1.6). Catalysed by acetolactate synthase I/II/III large subunit: M8233_01960, M8233_04000, M8233_10305; acetolactate synthase I/III small subunit: ilvN.
7. (S)-2-Aceto-2-hydroxybutanoate <=> (R)-3-Hydroxy-3-methyl-2-oxopentanoate (R05069, EC 1.1.1.86). Catalysed by ketol-acid reductoisomerase: ilvC.
8. (R)-3-Hydroxy-3-methyl-2-oxopentanoate => (R)-2,3-Dihydroxy-3-methylpentanoate. (R)-2,3-Dihydroxy-3-methylpentanoate + NADP+ <=> (R)-3-Hydroxy-3-methyl-2-oxopentanoate + NADPH + H+ (R05068, EC 1.1.1.86). Catalysed by ketol-acid reductoisomerase: ilvC.
9. (R)-2,3-Dihydroxy-3-methylpentanoate => (S)-3-Methyl-2-oxopentanoic acid. (R)-2,3-Dihydroxy-3-methylpentanoate <=> (S)-3-Methyl-2-oxopentanoic acid + H2O (R05070, EC 4.2.1.9). Catalysed by dihydroxy-acid dehydratase: ilvD.
10. (S)-3-Methyl-2-oxopentanoic acid <=> L-Isoleucine. L-Isoleucine + 2-Oxoglutarate <=> (S)-3-Methyl-2-oxopentanoic acid + L-Glutamate (R02199, EC 2.6.1.42). Catalysed by branched-chain amino acid aminotransferase: M8233_04035.

## Citrate cycle, first carbon oxidation, oxaloacetate => 2-oxoglutarate (module M00010, complete in this genome)
1. Oxaloacetate + Acetyl-CoA => Citrate. Citrate + CoA <=> Acetyl-CoA + H2O + Oxaloacetate (R00351, EC 2.3.3.1, 2.3.3.5). Catalysed by citrate synthase: M8233_06800, M8233_07405.
2. Citrate => Isocitrate. Citrate <=> cis-Aconitate + H2O (R01325, EC 4.2.1.3). Catalysed by aconitate hydratase: acnA (M8233_06245). Then: Isocitrate <=> cis-Aconitate + H2O (R01900, EC 4.2.1.3). Catalysed by aconitate hydratase: acnA. Alternatively: Citrate <=> Isocitrate (R01324, EC 4.2.1.3). Catalysed by aconitate hydratase: acnA.
3. Isocitrate => 2-Oxoglutarate. Isocitrate + NADP+ <=> Oxalosuccinate + NADPH + H+ (R01899, EC 1.1.1.42). Catalysed by isocitrate dehydrogenase: M8233_02045. Then: Oxalosuccinate <=> 2-Oxoglutarate + CO2 (R00268, EC 1.1.1.42). Catalysed by isocitrate dehydrogenase: M8233_02045. Alternatively: Isocitrate + NADP+ <=> 2-Oxoglutarate + CO2 + NADPH + H+ (R00267, EC 1.1.1.42). Catalysed by isocitrate dehydrogenase: M8233_02045.

## Ornithine biosynthesis, glutamate => ornithine (module M00028, complete in this genome)
1. L-Glutamate => N-Acetyl-L-glutamate. Acetyl-CoA + L-Glutamate <=> CoA + N-Acetyl-L-glutamate (R00259, EC 2.3.1.1). Catalysed by amino-acid N-acetyltransferase: M8233_00480; glutamate N-acetyltransferase / amino-acid N-acetyltransferase: argJ (M8233_06905).
2. N-Acetyl-L-glutamate => N-Acetyl-L-glutamate 5-phosphate. ATP + N-Acetyl-L-glutamate <=> ADP + N-Acetyl-L-glutamate 5-phosphate (R02649, EC 2.7.2.8). Catalysed by acetylglutamate kinase: argB (M8233_06900).
3. N-Acetyl-L-glutamate 5-phosphate => N-Acetyl-L-glutamate 5-semialdehyde. N-Acetyl-L-glutamate 5-semialdehyde + Orthophosphate + NADP+ <=> N-Acetyl-L-glutamate 5-phosphate + NADPH + H+ (R03443, EC 1.2.1.38). Catalysed by N-acetyl-gamma-glutamyl-phosphate reductase: argC (M8233_06910).
4. N-Acetyl-L-glutamate 5-semialdehyde => N-Acetylornithine. N-Acetylornithine + 2-Oxoglutarate <=> N-Acetyl-L-glutamate 5-semialdehyde + L-Glutamate (R02283, EC 2.6.1.11). Catalysed by acetylornithine/N-succinyldiaminopimelate aminotransferase: M8233_06895.
5. N-Acetylornithine => L-Ornithine. N-Acetylornithine + L-Glutamate <=> L-Ornithine + N-Acetyl-L-glutamate (R02282, EC 2.3.1.35). Catalysed by glutamate N-acetyltransferase / amino-acid N-acetyltransferase: argJ.

## Leucine biosynthesis, 2-oxoisovalerate => 2-oxoisocaproate (module M00432, complete in this genome)
1. 3-Methyl-2-oxobutanoic acid + Acetyl-CoA => alpha-Isopropylmalate. alpha-Isopropylmalate + CoA <=> Acetyl-CoA + 3-Methyl-2-oxobutanoic acid + H2O (R01213, EC 2.3.3.13). Catalysed by 2-isopropylmalate synthase: leuA (M8233_05835).
2. alpha-Isopropylmalate => (2R,3S)-3-Isopropylmalate. alpha-Isopropylmalate <=> 2-Isopropylmaleate + H2O (R03968, EC 4.2.1.33). Catalysed by 3-isopropylmalate/(R)-2-methylmalate dehydratase large subunit: leuC (M8233_04105); 3-isopropylmalate/(R)-2-methylmalate dehydratase small subunit: leuD (M8233_04110). Then: (2R,3S)-3-Isopropylmalate <=> 2-Isopropylmaleate + H2O (R04001, EC 4.2.1.33). Catalysed by 3-isopropylmalate/(R)-2-methylmalate dehydratase large subunit: leuC; 3-isopropylmalate/(R)-2-methylmalate dehydratase small subunit: leuD.
3. (2R,3S)-3-Isopropylmalate => 4-Methyl-2-oxopentanoate. (2R,3S)-3-Isopropylmalate + NAD+ <=> (2S)-2-Isopropyl-3-oxosuccinate + NADH + H+ (R04426, EC 1.1.1.85). Catalysed by 3-isopropylmalate dehydrogenase: M8233_04030. Then: 4-Methyl-2-oxopentanoate + CO2 <=> (2S)-2-Isopropyl-3-oxosuccinate (R01652). Non-enzymatic.

## Isoleucine biosynthesis, pyruvate => 2-oxobutanoate (module M00535, partly present)
1. Pyruvate => (R)-2-Methylmalate. Reaction R07399.
2. (R)-2-Methylmalate => 2-Methylmaleate. (R)-2-Methylmalate <=> 2-Methylmaleate + H2O (R03896, EC 4.2.1.35). Catalysed by 3-isopropylmalate/(R)-2-methylmalate dehydratase large subunit: leuC; 3-isopropylmalate/(R)-2-methylmalate dehydratase small subunit: leuD.
3. 2-Methylmaleate => D-erythro-3-Methylmalate. 2-Methylmaleate + H2O <=> D-erythro-3-Methylmalate (R03898, EC 4.2.1.35). Catalysed by 3-isopropylmalate/(R)-2-methylmalate dehydratase large subunit: leuC; 3-isopropylmalate/(R)-2-methylmalate dehydratase small subunit: leuD.
4. D-erythro-3-Methylmalate => 2-Oxobutanoate. 2-Oxobutanoate + CO2 + NADH + H+ <=> D-erythro-3-Methylmalate + NAD+ (R00994, EC 1.1.1.85). Catalysed by 3-isopropylmalate dehydrogenase: M8233_04030.

## Further reactions
* L-Aspartate => 4-Phospho-L-aspartate. ATP + L-Aspartate <=> ADP + 4-Phospho-L-aspartate (R00480, EC 2.7.2.4). Catalysed by aspartate kinase: M8233_01105.
* 4-Phospho-L-aspartate => L-Aspartate 4-semialdehyde. L-Aspartate 4-semialdehyde + Orthophosphate + NADP+ <=> 4-Phospho-L-aspartate + NADPH + H+ (R02291, EC 1.2.1.11). Catalysed by aspartate-semialdehyde dehydrogenase: asd (M8233_08365).
* 2-Oxoglutarate <=> L-Glutamate. L-Alanine + 2-Oxoglutarate <=> Pyruvate + L-Glutamate (R00258, EC 2.6.1.2). Catalysed by alanine-synthesizing transaminase: M8233_07800.
* Links 2-Oxoglutarate + L-Phenylalanine and L-Glutamate + Phenylpyruvate. L-Phenylalanine + 2-Oxoglutarate <=> Phenylpyruvate + L-Glutamate (R00694, EC 2.6.1.1). Catalysed by aspartate aminotransferase: M8233_08290.
* Links 2-Oxoglutarate + L-Tyrosine and L-Glutamate + 3-(4-Hydroxyphenyl)pyruvate. L-Tyrosine + 2-Oxoglutarate <=> 3-(4-Hydroxyphenyl)pyruvate + L-Glutamate (R00734, EC 2.6.1.1). Catalysed by aspartate aminotransferase: M8233_08290.
* 2-Oxoglutarate => Succinyl-CoA. 2-Oxoglutarate + CoA + NAD+ <=> Succinyl-CoA + CO2 + NADH + H+ (R08549, EC 1.2.1.105). Catalysed by dihydrolipoyl dehydrogenase: lpdA (M8233_06385); multifunctional 2-oxoglutarate metabolism enzyme: M8233_03595.
* 2-Oxoadipate => Glutaryl-CoA. 2-Oxoadipate + CoA + NAD+ <=> Glutaryl-CoA + CO2 + NADH + H+ (R01933, EC 1.2.1.-). Catalysed by dihydrolipoyl dehydrogenase: lpdA.
* Pyruvate => Acetyl-CoA. Pyruvate + CoA + NAD+ <=> Acetyl-CoA + CO2 + NADH + H+ (R00209, EC 1.2.1.104). Catalysed by pyruvate dehydrogenase E1 component: aceE (M8233_04355); dihydrolipoyl dehydrogenase: lpdA; pyruvate dehydrogenase E2 component (dihydrolipoyllysine-residue acetyltransferase): sucB (M8233_06390).
* 3-Methyl-2-oxobutanoic acid => 2-Methylpropanoyl-CoA. 3-Methyl-2-oxobutanoic acid + CoA + NAD+ <=> 2-Methylpropanoyl-CoA + CO2 + NADH + H+ (R01210, EC 1.2.1.25). Catalysed by 2-oxoisovalerate dehydrogenase E1 component subunit alpha: pdhA (M8233_03135), M8233_08525; 2-oxoisovalerate dehydrogenase E1 component subunit beta: M8233_03140, M8233_08520; dihydrolipoyl dehydrogenase: lpdA; 2-oxoisovalerate dehydrogenase E2 component (dihydrolipoyl transacylase): M8233_03145, M8233_08515.
* 2-Oxobutanoate <=> (S)-2-Aminobutanoate. (S)-2-Aminobutanoate + 2-Oxoglutarate <=> 2-Oxobutanoate + L-Glutamate (R10991, EC 2.6.1.42). Catalysed by branched-chain amino acid aminotransferase: M8233_04035.
* (S)-3-Methyl-2-oxopentanoic acid => (S)-2-Methylbutanoyl-CoA. (S)-3-Methyl-2-oxopentanoic acid + CoA + NAD+ <=> (S)-2-Methylbutanoyl-CoA + CO2 + NADH + H+ (R03171, EC 1.2.1.25). Catalysed by 2-oxoisovalerate dehydrogenase E1 component subunit alpha: pdhA, M8233_08525; 2-oxoisovalerate dehydrogenase E1 component subunit beta: M8233_03140, M8233_08520; dihydrolipoyl dehydrogenase: lpdA; 2-oxoisovalerate dehydrogenase E2 component (dihydrolipoyl transacylase): M8233_03145, M8233_08515.
* Oxaloacetate <=> L-Aspartate. L-Aspartate + 2-Oxoglutarate <=> Oxaloacetate + L-Glutamate (R00355, EC 2.6.1.1). Catalysed by aspartate aminotransferase: M8233_08290.
* alpha-Isopropylmalate => (2R,3S)-3-Isopropylmalate. (2R,3S)-3-Isopropylmalate <=> alpha-Isopropylmalate (R10170, EC 4.2.1.33). Catalysed by 3-isopropylmalate/(R)-2-methylmalate dehydratase large subunit: leuC; 3-isopropylmalate/(R)-2-methylmalate dehydratase small subunit: leuD.
* (2R,3S)-3-Isopropylmalate => 4-Methyl-2-oxopentanoate. (2R,3S)-3-Isopropylmalate + NAD+ <=> 4-Methyl-2-oxopentanoate + CO2 + NADH + H+ (R10052, EC 1.1.1.85). Catalysed by 3-isopropylmalate dehydrogenase: M8233_04030.
* 4-Methyl-2-oxopentanoate <=> L-Leucine. L-Leucine + 2-Oxoglutarate <=> 4-Methyl-2-oxopentanoate + L-Glutamate (R01090, EC 2.6.1.42). Catalysed by branched-chain amino acid aminotransferase: M8233_04035.
* 4-Methyl-2-oxopentanoate => 3-Methylbutanoyl-CoA. 4-Methyl-2-oxopentanoate + CoA + NAD+ <=> 3-Methylbutanoyl-CoA + CO2 + NADH + H+ (R01651, EC 1.2.1.25). Catalysed by 2-oxoisovalerate dehydrogenase E1 component subunit alpha: pdhA, M8233_08525; 2-oxoisovalerate dehydrogenase E1 component subunit beta: M8233_03140, M8233_08520; dihydrolipoyl dehydrogenase: lpdA; 2-oxoisovalerate dehydrogenase E2 component (dihydrolipoyl transacylase): M8233_03145, M8233_08515.
* 2-(2'-Methylthio)ethylmalic acid <=> 3-(2'-Methylthio)ethylmalic acid (R08620, EC 4.2.1.170). Catalysed by 3-isopropylmalate/(R)-2-methylmalate dehydratase large subunit: leuC.
* Links 2-Oxo-5-methylthiopentanoic acid and Homomethionine. 2-Oxo-5-methylthiopentanoic acid + L-Amino acid <=> Homomethionine + 2-Oxo acid (R08622, EC 2.6.1.-). Catalysed by branched-chain amino acid aminotransferase: M8233_04035.
* 2-(3'-Methylthio)propylmalic acid <=> 3-(3'-Methylthio)propylmalic acid (R08624, EC 4.2.1.170). Catalysed by 3-isopropylmalate/(R)-2-methylmalate dehydratase large subunit: leuC.
* Links 2-Oxo-6-methylthiohexanoic acid and Dihomomethionine. 2-Oxo-6-methylthiohexanoic acid + L-Amino acid <=> Dihomomethionine + 2-Oxo acid (R08626, EC 2.6.1.-). Catalysed by branched-chain amino acid aminotransferase: M8233_04035.
* 2-(4'-Methylthio)butylmalic acid <=> 3-(4'-Methylthio)butylmalic acid (R08628, EC 4.2.1.170). Catalysed by 3-isopropylmalate/(R)-2-methylmalate dehydratase large subunit: leuC.
* 2-(5'-Methylthio)pentylmalic acid <=> 3-(5'-Methylthio)pentylmalic acid (R08634, EC 4.2.1.170). Catalysed by 3-isopropylmalate/(R)-2-methylmalate dehydratase large subunit: leuC.
* 2-(6'-Methylthio)hexylmalic acid <=> 3-(6'-Methylthio)hexylmalic acid (R08641, EC 4.2.1.170). Catalysed by 3-isopropylmalate/(R)-2-methylmalate dehydratase large subunit: leuC.
* 2-(7'-Methylthio)heptylmalic acid <=> 3-(7'-Methylthio)heptylmalic acid (R08645, EC 4.2.1.170). Catalysed by 3-isopropylmalate/(R)-2-methylmalate dehydratase large subunit: leuC.

## Modules complete in this genome
* Valine/isoleucine biosynthesis, pyruvate => valine / 2-oxobutanoate => isoleucine (M00019)
* Ornithine biosynthesis, glutamate => ornithine (M00028)
* Citrate cycle, first carbon oxidation, oxaloacetate => 2-oxoglutarate (M00010)
* Citrate cycle, second carbon oxidation, 2-oxoglutarate => oxaloacetate (M00011)
* Leucine biosynthesis, 2-oxoisovalerate => 2-oxoisocaproate (M00432)
* Pyruvate oxidation, pyruvate => acetyl-CoA (M00307)

## Related pathways
* Citrate cycle (TCA cycle); Arginine biosynthesis; Alanine, aspartate and glutamate metabolism; Glycine, serine and threonine metabolism; Cysteine and methionine metabolism; Valine, leucine and isoleucine biosynthesis; Lysine biosynthesis; Lysine degradation; Pyruvate metabolism; Propanoate metabolism; Methane metabolism
